A KEGG organism pathway
Organism: Paenibacillus sp. YPG26 (Prokaryotes > Bacteria > Bacilli > Paenibacillus)
Genes are placed on KEGG's reference pathway by orthology. The organism may not use every step.
Only part of this genome's gene assignments is listed here.

[Reactions]
  5,10-Methylenetetrahydrofolate <=> 5,10-Methenyltetrahydrofolate. 5,10-Methylenetetrahydrofolate + NADP+ <=> 5,10-Methenyltetrahydrofolate + NADPH (R01220, EC 1.5.1.5). Catalysed by methylenetetrahydrofolate dehydrogenase (NADP+) / methenyltetrahydrofolate cyclohydrolase: folD (LDO05_08005).
  5,10-Methenyltetrahydrofolate <=> 10-Formyltetrahydrofolate. 5,10-Methenyltetrahydrofolate + H2O <=> 10-Formyltetrahydrofolate + H+ (R01655, EC 3.5.4.9). Catalysed by methylenetetrahydrofolate dehydrogenase (NADP+) / methenyltetrahydrofolate cyclohydrolase: folD.
  L-Methionine => S-Adenosyl-L-methionine. Orthophosphate + Diphosphate + S-Adenosyl-L-methionine <=> ATP + L-Methionine + H2O (R00177, EC 2.5.1.6). Catalysed by S-adenosylmethionine synthetase: metK (LDO05_16640).
  5-Methyltetrahydrofolate <=> Tetrahydrofolate. 5-Methyltetrahydrofolate + L-Homocysteine <=> Tetrahydrofolate + L-Methionine (R00946, EC 2.1.1.13). Catalysed by 5-methyltetrahydrofolate--homocysteine methyltransferase: metH (LDO05_09155).
  5,10-Methenyltetrahydrofolate => Tetrahydrofolate. 5'-Phosphoribosylglycinamide + 5,10-Methenyltetrahydrofolate + H2O <=> 5'-Phosphoribosyl-N-formylglycinamide + Tetrahydrofolate (R04326, EC 2.1.2.2). Catalysed by phosphoribosylglycinamide formyltransferase 1: purN (LDO05_03370).
  10-Formyltetrahydrofolate => Tetrahydrofolate. 10-Formyltetrahydrofolate + H2O <=> Formate + Tetrahydrofolate (R00944, EC 3.5.1.10). Catalysed by formyltetrahydrofolate deformylase: purU (LDO05_04705).
  10-Formyltetrahydrofolate <=> Tetrahydrofolate. 10-Formyltetrahydrofolate + 5'-Phosphoribosylglycinamide <=> Tetrahydrofolate + 5'-Phosphoribosyl-N-formylglycinamide (R04325, EC 2.1.2.2). Catalysed by phosphoribosylglycinamide formyltransferase 1: purN.
  10-Formyltetrahydrofolate <=> Tetrahydrofolate. 10-Formyltetrahydrofolate + 1-(5'-Phosphoribosyl)-5-amino-4-imidazolecarboxamide <=> Tetrahydrofolate + 1-(5'-Phosphoribosyl)-5-formamido-4-imidazolecarboxamide (R04560, EC 2.1.2.3). Catalysed by phosphoribosylaminoimidazolecarboxamide formyltransferase / IMP cyclohydrolase: purH (LDO05_03375).

[Other genes on the map]
  lpdA (LDO05_08090): dihydrolipoyl dehydrogenase [K00382; EC 1.8.1.4]
  lpdA (LDO05_09310): dihydrolipoyl dehydrogenase [K00382; EC 1.8.1.4]

The pathway described above: One carbon pool by folate - Paenibacillus sp. YPG26
KEGG pathway payg00670
Class: Metabolism > Metabolism of cofactors and vitamins
